A KEGG organism pathway
Organism: Shewanella sp. WE21 (Prokaryotes > Bacteria > other Gammaproteobacteria > Shewanella)
Genes are placed on KEGG's reference pathway by orthology. The organism may not use every step.

## Interactions and regulation (reference wiring, genes placed by orthology)
  Sulfate/Thiosulfate is linked to the complex of CKQ84_02480 [cysA]/CKQ84_06995 [cysA] + cysW + cysT/CKQ84_02470 [cysU] + CKQ84_02465 [cysP] (relation type not given).
  Orthophosphate is linked to the complex of pstB + pstA + CKQ84_00105 [pstC] + CKQ84_00810 [pstS] (relation type not given).
  Tungstate is linked to the complex of CKQ84_07340 [tupC] + CKQ84_07335 [tupB] + CKQ84_07330 [tupA] (relation type not given).
  Sodium cation is linked to the complex of CKQ84_08575 [natA] + CKQ84_08570 [natB] (relation type not given).
  Fe3+ is linked to the complex of CKQ84_04150 [afuC] + CKQ84_04155 [afuB] + CKQ84_04160 [afuA] (relation type not given).
  Molybdate is linked to the complex of CKQ84_11440 [modF] + modC/CKQ84_09725 [modC] + modB + modA/CKQ84_12130 [modA] (relation type not given).
  Lipoprotein is linked to the complex of lolD + CKQ84_20845 [lolC_E_F]/CKQ84_20855 [lolC_E_F] (relation type not given).
  Putrescine is linked to the complex of CKQ84_01940 [potI] + CKQ84_01950 [potG] + CKQ84_01955 [potF] + CKQ84_01945 [potH] (relation type not given).
  L-Arginine/L-Lysine/L-Histidine is linked to the complex of CKQ84_12835 [artP] + CKQ84_12830 [artQ] + CKQ84_12825 [artR] (relation type not given).
  Lipopolysaccharide is linked to the complex of lptB + CKQ84_14490 [lptG] + lptF (relation type not given).
  Heme is linked to the complex of CKQ84_09440 [ccmA] + ccmB + CKQ84_09430 [ccmC] (relation type not given).
  Betaine/Choline/L-Proline is linked to CKQ84_17235 [proX] (relation type not given).
  Phospholipid is linked to the complex of CKQ84_11600 [mlaF] + CKQ84_11605 [mlaE] + CKQ84_11615 [mlaC] + mlaD + CKQ84_11620 [mlaB] (relation type not given).
  Vitamin B12 is linked to CKQ84_12985 [btuF] (relation type not given).

## Genes
  CKQ84_02465: sulfate ABC transporter substrate-binding protein [K02048]
  CKQ84_06980: sulfate transporter subunit [K23163]
  CKQ84_02470: molybdate ABC transporter permease subunit [K02046]
  cysT (CKQ84_06985): sulfate ABC transporter permease subunit CysT [K02046]
  cysW (CKQ84_02475): sulfate ABC transporter permease subunit CysW [K02047]
  cysW (CKQ84_06990): sulfate ABC transporter permease subunit CysW [K02047]
  CKQ84_02480: sulfate ABC transporter ATP-binding protein [K02045; EC 7.3.2.3]
  CKQ84_06995: sulfate ABC transporter ATP-binding protein [K02045; EC 7.3.2.3]
  CKQ84_07330: tungsten ABC transporter substrate-binding protein [K05772]
  CKQ84_07335: ABC transporter permease [K05773]
  CKQ84_07340: ABC transporter [K06857; EC 7.3.2.6]
  modA (CKQ84_09715): molybdate ABC transporter substrate-binding protein [K02020]
  modA (CKQ84_11540): molybdate ABC transporter substrate-binding protein [K02020]
  CKQ84_12130: molybdate ABC transporter substrate-binding protein [K02020]
  modB (CKQ84_09720): molybdate ABC transporter permease subunit [K02018]
  modB (CKQ84_12125): molybdate ABC transporter permease subunit [K02018]
  CKQ84_09725: ABC transporter [K02017; EC 7.3.2.5]
  modC (CKQ84_12120): molybdenum ABC transporter ATP-binding protein [K02017; EC 7.3.2.5]
  CKQ84_11440: ABC transporter [K05776]
  CKQ84_04160: iron ABC transporter substrate-binding protein [K02012]
  CKQ84_04155: iron ABC transporter permease [K02011]
  CKQ84_04150: ABC transporter [K02010; EC 7.2.2.7]
  CKQ84_01955: spermidine/putrescine ABC transporter substrate-binding protein PotF [K11073]
  CKQ84_01940: putrescine ABC transporter permease PotI [K11074]
  CKQ84_01945: putrescine ABC transporter permease PotH [K11075]
  CKQ84_01950: polyamine ABC transporter ATP-binding protein [K11076; EC 7.6.2.16]
  CKQ84_17235: glycine/betaine ABC transporter [K02002]
  CKQ84_11615: toluene tolerance protein [K07323]
  mlaD (CKQ84_11610): outer membrane lipid asymmetry maintenance protein MlaD [K02067]
  CKQ84_11605: ABC transporter permease [K02066]
  CKQ84_11620: phospholipid ABC transporter [K07122]
  CKQ84_11600: phospholipid ABC transporter ATP-binding protein MlaF [K02065]
  CKQ84_00810: phosphate-binding protein [K02040]
  CKQ84_00105: phosphate ABC transporter permease [K02037]
  pstA (CKQ84_00100): phosphate ABC transporter, permease protein PstA [K02038]
  pstB (CKQ84_00095): phosphate ABC transporter ATP-binding protein [K02036; EC 7.3.2.1]
  CKQ84_12835: basic amino acid ABC transporter substrate-binding protein [K23059]
  CKQ84_12830: amino acid ABC transporter permease [K17077]
  CKQ84_12825: amino acid ABC transporter ATP-binding protein [K23060; EC 7.4.2.1]
  CKQ84_23375: ABC transporter substrate-binding protein [K19226]
  CKQ84_23380: ABC transporter permease [K19227]
  CKQ84_23385: peptide ABC transporter permease [K19228]
  CKQ84_23390: peptide ABC transporter ATP-binding protein [K19229]
  CKQ84_23395: peptide ABC transporter ATP-binding protein [K19230]
  CKQ84_12985: cobalamin-binding protein [K06858]
  CKQ84_08570: transporter [K09696]
  CKQ84_08575: ABC transporter [K09697; EC 7.2.2.4]
  CKQ84_20845: lipoprotein-releasing system transmembrane subunit LolE [K09808]
  CKQ84_20855: lipoprotein-releasing system transmembrane subunit LolC [K09808]
  lolD (CKQ84_20850): lipoprotein-releasing system ATP-binding protein LolD [K09810; EC 7.6.2.-]
  ccmD (CKQ84_09425): heme exporter protein CcmD [K02196]
  CKQ84_09430: heme ABC transporter permease [K02195]
  ccmB (CKQ84_09435): heme exporter protein CcmB [K02194]
  CKQ84_09440: heme ABC transporter ATP-binding protein CcmA [K02193; EC 7.6.2.5]
  lptF (CKQ84_14485): LPS export ABC transporter permease LptF [K07091]
  CKQ84_14490: lipopolysaccharide ABC transporter permease LptG [K11720]
  lptB (CKQ84_11575): LPS export ABC transporter ATP-binding protein [K06861; EC 7.5.2.5]
  CKQ84_05015: copper ABC transporter permease [K19341]
  CKQ84_05020: ABC transporter [K19340]
  CKQ84_06700: cell division protein FtsX [K09811]
  ftsE (CKQ84_06705): cell division ATP-binding protein FtsE [K09812]
  msbA (CKQ84_23060): lipid A export permease/ATP-binding protein MsbA [K11085; EC 7.5.2.6]
  CKQ84_04205: metal ABC transporter permease [K24821]
  CKQ84_16300: multidrug ABC transporter ATP-binding protein [K18893]
  CKQ84_05605: type I secretion system permease/ATPase [K12541]
  CKQ84_12495: cysteine/glutathione ABC transporter ATP-binding protein/permease CydC [K16012]
  CKQ84_12490: cysteine/glutathione ABC transporter permease/ATP-binding protein CydD [K16013]
  CKQ84_12155: macrolide ABC transporter permease/ATP-binding protein MacB [K05685; EC 7.6.2.-]

This pathway is ABC transporters - Shewanella sp. WE21.
KEGG pathway shew02010
Class: Environmental Information Processing > Membrane transport

The ATP-binding cassette (ABC) transporters form one of the largest known protein families, and are widespread in bacteria, archaea, and eukaryotes. They couple ATP hydrolysis to active transport of a wide variety of substrates such as ions, sugars, lipids, sterols, peptides, proteins, and drugs. The structure of a prokaryotic ABC transporter usually consists of three components; typically two integral membrane proteins each having six transmembrane segments, two peripheral proteins that bind and hydrolyze ATP, and a periplasmic (or lipoprotein) substrate-binding protein. Many of the genes for the three components form operons as in fact observed in many bacterial and archaeal genomes. On the other hand, in a typical eukaryotic ABC transporter, the membrane spanning protein and the ATP-binding protein are fused, forming a multi-domain protein with the membrane-spanning domain (MSD) and the nucleotide-binding domain (NBD).
